1126011.4 (emmamglass/PATHGENN): Cysteine and methionine metabolism
Organism: Listeria monocytogenes 07PF0776
27 reactions and 32 genes.
The model file names no subsystems; reactions are grouped by the subsystem or pathway that their identifiers have in BiGG, VMH, KEGG or MetaCyc, so a group may be only a fragment of its pathway.
Gene identifiers with a prefix, such as lmc:Lm4b_01680, appear to be sequence matches in KEGG and can belong to other species.

1. 3-Mercaptolactate:NAD+ oxidoreductase, EC 1.1.1.27
   3-Mercaptolactate + NAD <-> Mercaptopyruvate + NADH + H+  (cytosol)
   Genes: lmc:Lm4b_01680 or tvu:AB849_006125 or lmo:lmo0210 or lmf:LMOf2365_1553

2. CGT, EC 2.6.1.1, 2.6.1.3
   L-Glutamate + Mercaptopyruvate <-> 2-Oxoglutarate + L-Cysteine  (cytosol)
   Genes: pfu:PF0522 or lmf:LMOf2365_1926

3. L-Cysteate:2-oxoglutarate aminotransferase, EC 2.6.1.1
   L-Cysteate + 2-Oxoglutarate <-> 3-Sulfopyruvate + L-Glutamate  (cytosol)
   Genes: pfu:PF0522 or lmf:LMOf2365_1926

4. 3-Sulfino-L-Alanine:2-Oxoglutarate Aminotransferase, EC 2.6.1.1
   3-Sulfinoalanine + 2-Oxoglutarate <-> 3-Sulfinopyruvate + L-Glutamate  (cytosol)
   Genes: pfu:PF0522 or lmf:LMOf2365_1926

5. 2-keto-4-methylthiobutyrate transamination, EC 2.6.1.5, 2.6.1.57
   4-methylthio 2-oxobutyrate + L-Glutamate <-> 2-Oxoglutarate + L-Methionine  (cytosol)
   Genes: mdv:C5Q96_00430 or lmf:LMOf2365_0306

6. 5-Methyltetrahydrofolate:L-homocysteine S-methyltransferase, EC 2.1.1.13
   5-Methyltetrahydrofolate + Homocysteine <-> Tetrahydrofolate + L-Methionine  (cytosol)
   Genes: daa:AKL17_2636 or sagr:SAIL_20510

7. L-methionine:oxidized-thioredoxin S-oxidoreductase, EC 1.8.4.13, 1.8.4.14
   H2O + L-Methionine + trdox <-> L-Methionine S-oxide + trdrd  (cytosol)
   Genes: lmf:LMOf2365_1617

8. Methionine Adenosyltransferase, EC 2.5.1.6
   H2O + ATP + L-Methionine -> Phosphate + PPi + S-Adenosyl-L-methionine + H+  (cytosol)
   Genes: lmf:LMOf2365_1688

9. DNA (cytosine-5-)-methyltransferase, EC 2.1.1.37
   DNA cytosine + S-Adenosyl-L-methionine <-> DNA 5-methylcytosine + S-Adenosyl-homocysteine + H+  (cytosol)
   Genes: ank:AnaeK_3948 or lmf:LMOf2365_0327

10. S-Adenosyl-L-homocysteine homocysteinylribohydrolase, EC 3.2.2.9
   H2O + S-Adenosyl-homocysteine <-> S-Ribosylhomocysteine + Adenine  (cytosol)
   Genes: lmc:Lm4b_01504

11. S-Methyl-5'-Thioadenosine:Phosphate S-Methyl-5-Thio-Alpha-D-Ribosyl-Transferase, EC 2.4.2.28
   methylthioribose-1-phosphate + Adenine -> 5-Methylthioadenosine + Phosphate  (cytosol)
   Genes: thef:E1B22_09150

12. 5'-methylthioadenosine nucleosidase, EC 3.2.2.16, 3.2.2.9
   H2O + 5-Methylthioadenosine <-> Adenine + 5-Methylthio-D-ribose  (cytosol)
   Genes: lmc:Lm4b_01504

13. ATP:S5-methyl-5-thio-D-ribose 1-phosphotransferase, EC 2.7.1.100
   5-Methylthio-D-ribose + ATP -> methylthioribose-1-phosphate + ADP + H+  (cytosol)
   Genes: gmr:GmarT_34900

14. S-(5-deoxy-D-ribos-5-yl)-L-homocysteine homocysteine-lyase[(4S)-4,5-dihydroxypentan-2,3-dione-forming], EC 4.4.1.21
   S-Ribosylhomocysteine -> N-(3-Oxododecanoyl)homoserine lactone + Homocysteine  (cytosol)
   Genes: lmf:LMOf2365_1306

15. 5-Methyltetrahydropteroyltriglutamate---Homocysteine S-Methyltransferase, EC 2.1.1.14
   Homocysteine + 5-Methyltetrahydropteroyltri-L-glutamate -> L-Methionine + Tetrahydropteroyltri-L-glutamate  (cytosol)
   Genes: lmf:LMOf2365_1705 or lmc:Lm4b_00861

16. L-Cysteine Hydrogen-Sulfide-Lyase (Deaminating; Pyruvate-Forming), EC 4.1.99.1, 4.4.1.1, 4.4.1.28
   L-Cysteine + H2O -> H2S + NH3 + Pyruvate + H+  (cytosol)
   Genes: lmc:Lm4b_02340 or lmc:Lm4b_01692 or fia:NA23_01565

17. L-Cystine L-Cysteine-Lyase (Deaminating), EC 4.4.1.1, 4.4.1.8
   L-Cystine + H2O <-> Thiocysteine + NH3 + Pyruvate  (cytosol)
   Genes: lmc:Lm4b_02340 or lmc:Lm4b_01692 or fia:NA23_01565

18. O-Acetyl-L-Homoserine:Hydrogen Sulfide S-(3-Amino-3-Carboxypropyl)Transferase, EC 2.5.1.49, 4.2.99.10
   O-Acetyl-L-homoserine + H2S -> Acetate + Homocysteine  (cytosol)
   Genes: lmp:MUO_03225 or tpi:TREPR_0229

19. Cysteine Synthase, EC 2.5.1.47, 2.5.1.65
   H2S + O-Acetyl-L-serine -> Acetate + L-Cysteine  (cytosol)
   Genes: lmf:LMOf2365_0234

20. O-Acetyl-L-Homoserine Succinate-Lyase (Adding Cysteine), EC 2.5.1.48
   L-Cysteine + O-Acetyl-L-homoserine -> Acetate + H+ + Cystathionine  (cytosol)
   Genes: lmf:LMOf2365_1704

21. O-Succinylhomoserine (Thiol)-Lyase, EC 2.5.1.48, 4.2.99.9
   L-Cysteine + O-Succinyl-L-homoserine -> Succinate + H+ + (2R)-2-azaniumyl-4-{[(2R)-2-azaniumyl-2-carboxylatoethyl]sulfanyl}butanoate  (cytosol)
   Genes: lmf:LMOf2365_1704

22. Beta-cystathionase, EC 4.4.1.8
   (2R)-2-azaniumyl-4-{[(2R)-2-azaniumyl-2-carboxylatoethyl]sulfanyl}butanoate + H2O -> NH3 + Pyruvate + Homocysteine  (cytosol)
   Genes: lmc:Lm4b_02340 or lmc:Lm4b_01692 or fia:NA23_01565

23. Serine Acetyltransferase, EC 2.3.1.30
   Acetyl-CoA + L-Serine <-> CoA + O-Acetyl-L-serine  (cytosol)
   Genes: mpl:Mpal_1220 or lmo:lmo0238

24. Homoserine O-Succinyltransferase, EC 2.3.1.46
   Succinyl-CoA + L-Homoserine -> O-Succinyl-L-homoserine + CoA  (cytosol)
   Genes: lmc:Lm4b_00620

25. METBALT-RXN, EC 2.5.1.48, 4.3.1.-
   H2O + O-Succinyl-L-homoserine -> NH3 + Succinate + H+ + 2-Oxobutyrate  (cytosol)
   Genes: lmf:LMOf2365_1704

26. Acetyl-CoA:L-homoserine O-acetyltransferase, EC 2.3.1.31
   Acetyl-CoA + L-Homoserine -> CoA + O-Acetyl-L-homoserine  (cytosol)
   Genes: lmc:Lm4b_00620

27. L-Serine hydro-lyase (deaminating), EC 4.3.1.17
   L-Serine <-> Dehydroalanine + H2O  (cytosol)
   Genes: lmr:LMR479A_1923 or lmf:LMOf2365_1840